Tryptophan metabolism in Klebsiella pneumoniae UHKPC57
Subsystem of AGORA2 Klebsiella pneumoniae UHKPC57, a genome-scale metabolic model of Klebsiella pneumoniae UHKPC57, version 2.01. It holds 16 reactions and 36 genes.
Reactions are grouped by the subsystem they have in other AGORA2 strains.

1. 5-Hydroxy-L-Tryptophan Decarboxy-Lyase, EC 4.1.1.28
   5-hydroxy-L-tryptophan + H+ -> CO2 + Serotonin  (cytoplasm)
   Genes: HK60_RS18465 or WP_004181636.1

2. 5-Hydroxykynurenamine Decarboxy-Lyase, EC 4.1.1.28
   5-hydroxykynurenine + H+ -> 5-Hydroxykynurenamine + CO2  (cytoplasm)
   Genes: HK60_RS18465 or WP_004181636.1

3. Acetyl Coenzyme A C-Acetyltransferase, EC 2.3.1.9
   2 Acetyl-CoA <-> Acetoacetyl-CoA + CoA  (cytoplasm)
   Genes: WP_004150456.1 or HK60_RS04410 or HK60_RS07235 or HK60_RS00275 or WP_004179834.1 or HK60_RS10310 or HK60_RS18655 or HK60_RS07235 or HK60_RS15460 or WP_002913358.1 or HK60_RS00275 or WP_002916052.1 or HK60_RS04410 or WP_004151182.1 or WP_004179693.1 or WP_004151578.1 or HK60_RS18655 or HK60_RS10310

4. anthranilate synthase, EC 4.1.3.27
   chorismate + L-glutamine -> anthranilate + L-glutamate + H+ + Pyruvate  (cytoplasm)
   Genes: 1284817.3.4668_1.peg or 1284817.3.4669_2_5.peg or 1284817.3.979_1.peg

5. anthranilate phosphoribosyltransferase, EC 2.4.2.18
   anthranilate + 5-Phospho-alpha-D-ribose 1-diphosphate -> Diphosphate + N-(5-Phospho-D-ribosyl)anthranilate  (cytoplasm)
   Genes: 1284817.3.4669_2_5.peg

6. phosphoribosylanthranilate isomerase, EC 5.3.1.24
   N-(5-Phospho-D-ribosyl)anthranilate <-> 1-(2-Carboxyphenylamino)-1-deoxy-D-ribulose 5-phosphate  (cytoplasm)
   Genes: 1284817.3.4670_9_6.peg

7. indole-3-glycerol-phosphate synthase, EC 4.1.1.48
   1-(2-Carboxyphenylamino)-1-deoxy-D-ribulose 5-phosphate + H+ -> C-(3-Indolyl)-glycerol 3-phosphate + CO2 + H2O  (cytoplasm)
   Genes: 1284817.3.4670_9_6.peg

8. tryptophan synthase (indoleglycerol phosphate), EC 4.2.1.20
   C-(3-Indolyl)-glycerol 3-phosphate + L-serine -> Glyceraldehyde 3-phosphate + H2O + L-tryptophan  (cytoplasm)
   Genes: 1284817.3.4671_11.peg or 1284817.3.4672_10.peg

9. (1S,2R)-1-C-(indol-3-yl)glycerol 3-phosphate, EC 4.2.1.20
   C-(3-Indolyl)-glycerol 3-phosphate <-> Glyceraldehyde 3-phosphate + Indole  (cytoplasm)
   Genes: (HK60_RS03595 and HK60_RS03590) or HK60_RS16045

10. tryptophan synthase (indole), EC 4.2.1.122, 4.2.1.20
   Indole + L-serine -> H2O + L-tryptophan  (cytoplasm)
   Genes: (HK60_RS03590 and HK60_RS03595) or HK60_RS16045

11. L-Tryptophan Decarboxy-Lyase, EC 4.1.1.28
   H+ + L-tryptophan -> CO2 + Tryptamine  (cytoplasm)
   Genes: HK60_RS18465 or WP_004181636.1

12. anthranilate synthase 2, EC 4.1.3.27
   chorismate + Ammonium -> anthranilate + H2O + H+ + Pyruvate  (cytoplasm)
   Genes: HK60_RS03610 and HK60_RS03605

13. 5-(2-Formylethyl)-4,6-dihydroxypicolinate: NADP+ Oxidoreductase
   5-(beta-Formylethyl)-4,6-dihydroxypicolinate + H2O + NADP+ <-> 5-(beta-Carboxyethyl)-4,6-dihydroxypicolinate + 2 H+ + NADPH  (cytoplasm)
   Genes: WP_002913227.1 or WP_002920570.1 or HK60_RS00675 or HK60_RS25175 or WP_020325036.1

14. 5-(2-Formylethyl)-4,6-dihydroxypicolinate: NAD+ Oxidoreductase
   5-(beta-Formylethyl)-4,6-dihydroxypicolinate + H2O + NAD+ <-> 5-(beta-Carboxyethyl)-4,6-dihydroxypicolinate + 2 H+ + NADH  (cytoplasm)
   Genes: HK60_RS00675 or WP_002913227.1 or WP_002920570.1 or WP_020325036.1 or HK60_RS25175

15. Catalase, EC 1.11.1.6
   2 3-hydroxyanthranilate + 4 O2 -> Cinnavalininate + 2 Hydrogen peroxide + 4 H+ + 2 superoxide  (cytoplasm)
   Genes: HK60_RS12515 or HK60_RS03485 or WP_020323769.1

16. Picolinic Acid Decarboxylase, EC 4.1.1.45
   cis,cis-2-amino-3-(3-oxoprop-1-enyl)but-2-enedioate + H+ -> 2-aminomuconate 6-semialdehyde(1-) + CO2  (cytoplasm)
   Genes: WP_004180410.1 or WP_004181458.1

Genes: HK60_RS18465, WP_004181636.1, WP_004150456.1, HK60_RS04410, HK60_RS07235, HK60_RS00275, WP_004179834.1, HK60_RS10310, HK60_RS18655, HK60_RS15460, WP_002913358.1, WP_002916052.1, WP_004151182.1, WP_004179693.1, WP_004151578.1, 1284817.3.4669_2_5.peg, 1284817.3.4668_1.peg, 1284817.3.979_1.peg, HK60_RS03610, HK60_RS03605, WP_002913227.1, WP_002920570.1, HK60_RS00675, HK60_RS25175, WP_020325036.1, HK60_RS12515, HK60_RS03485, WP_020323769.1, 1284817.3.4670_9_6.peg, WP_004180410.1, WP_004181458.1, 1284817.3.4671_11.peg, 1284817.3.4672_10.peg, HK60_RS03590, HK60_RS03595, HK60_RS16045